Ubiquinone and other terpenoid-quinone biosynthesis in Yarrowia lipolytica CLIB122
Subsystem of Genome-scale model of Yarrowia lipolytica (Halion1/dFBA-Y.lipo), a genome-scale metabolic model of Yarrowia lipolytica CLIB122. It holds 10 reactions and 10 genes.

1. 3-hexaprenyl-4,5-dihydroxybenzoate hydroxylase
   3-hexaprenyl-4-hydroxybenzoic acid_C37H54O3 + 0.5 oxygen_O2 -> 3-hexaprenyl-4,5-dihydroxybenzoic acid_C37H53O4  (cytoplasm)

2. CAAX farnesyltransferase, EC 2.5.1.39
   4-hydroxybenzoate_C7H6O3 + nonaprenyl diphosphate_C45H76O7P2 <-> 2 H+_p+1 + diphosphate_H4O7P2 + nonaprenyl 4-hydroxybenzoate  (cytoplasm)
   Genes: YALI0D14762g and YALI0B16126g

3. S-adenosyl-L-methionine:3-hexaprenyl-4,5-dihydroxylate O-methyltransferase, EC 2.1.1.114
   S-adenosyl-L-methionine_C15H22N6O5S + 3-hexaprenyl-4,5-dihydroxybenzoic acid_C37H53O4 -> H+_p+1 + S-adenosyl-L-homocysteine_C14H20N6O5S + 3-hexaprenyl-4-hydroxy-5-methoxybenzoic acid_C38H55O4  (mitochondrion)
   Genes: YALI0F27247g and YALI0B15664g and YALI0A09042g and YALI0F27313g and YALI0C18205g and YALI0B15884g and YALI0E15224g

4. 3-hexaprenyl-4-hydroxy-5-methoxybenzoate decarboxylase
   H+_p+1 + 3-hexaprenyl-4-hydroxy-5-methoxybenzoic acid_C38H55O4 -> carbon dioxide_CO2 + 2-hexaprenyl-6-methoxyphenol_C37H56O2  (mitochondrion)

5. 2-hexaprenyl-6-methoxyphenol monooxygenase, EC 1.14.13.-
   2-hexaprenyl-6-methoxyphenol_C37H56O2 + oxygen_O2 -> H2O_H2O + 2-hexaprenyl-6-methoxy-1,4-benzoquinone_C37H54O3  (mitochondrion)
   Genes: YALI0F27247g and YALI0B15664g and YALI0A09042g and YALI0F27313g and YALI0C18205g and YALI0B15884g and YALI0E15224g

6. 4-hydroxybenzoate formation, EC 3.1.2.23
   H2O_H2O + 4-hydroxybenzoyl-CoA -> H+_p+1 + coenzyme A_C21H36N7O16P3S + 4-hydroxybenzoate_C7H6O3  (mitochondrion)

7. hydroxybenzoate octaprenyltransferase, EC 2.5.1.39
   4-hydroxybenzoate_C7H6O3 + hexaprenyl diphosphate_C30H52O7P2 -> diphosphate_H4O7P2 + 3-hexaprenyl-4-hydroxybenzoic acid_C37H54O3  (mitochondrion)
   Genes: YALI0F05610g

8. hexaprenyldihydroxybenzoate methyltransferase, EC 2.1.1.114
   H+_p+1 + S-adenosyl-L-methionine_C15H22N6O5S + 2-hexaprenyl-5-hydroxy-6-methoxy-3-methyl-1,4-benzoquinone_C38H56O4 -> S-adenosyl-L-homocysteine_C14H20N6O5S + ubiquinol-6_C39H60O4  (mitochondrion)
   Genes: YALI0F27247g and YALI0B15664g and YALI0A09042g and YALI0F27313g and YALI0C18205g and YALI0B15884g and YALI0E15224g

9. quinone oxidoreductase, EC 1.14.13.-
   H+_p+1 + NADH_C21H29N7O14P2 + 2-hexaprenyl-6-methoxy-3-methyl-1,4-benzoquinone_C38H56O3 + oxygen_O2 -> H2O_H2O + NAD_C21H27N7O14P2 + 2-hexaprenyl-5-hydroxy-6-methoxy-3-methyl-1,4-benzoquinone_C38H56O4  (mitochondrion)
   Genes: YALI0F27247g and YALI0B15664g and YALI0A09042g and YALI0F27313g and YALI0C18205g and YALI0B15884g and YALI0E15224g

10. 2-hexaprenyl-6-methoxy-1,4-benzoquinone methyltransferase, EC 2.1.1.201
   2-hexaprenyl-6-methoxy-1,4-benzoquinone_C37H54O3 + S-adenosyl-L-methionine_C15H22N6O5S -> H+_p+1 + 2-hexaprenyl-6-methoxy-3-methyl-1,4-benzoquinone_C38H56O3 + S-adenosyl-L-homocysteine_C14H20N6O5S  (mitochondrion)
   Genes: YALI0F27247g and YALI0B15664g and YALI0A09042g and YALI0F27313g and YALI0C18205g and YALI0B15884g and YALI0E15224g